Arginine and proline metabolism - Burkholderia pseudomallei MSHR305
KEGG pathway bpse00330
Organism: Burkholderia pseudomallei MSHR305 (Prokaryotes > Bacteria > Betaproteobacteria > Burkholderia)
Genes are placed on KEGG's reference pathway by orthology. The organism may not use every step.
Class: Metabolism > Amino acid metabolism

Arginine succinyltransferase pathway, arginine => glutamate (module M00879, complete in this genome)
1. L-Arginine => N2-Succinyl-L-arginine. Succinyl-CoA + L-Arginine <=> CoA + N2-Succinyl-L-arginine (R00832, EC 2.3.1.109). Catalysed by arginine N-succinyltransferase: aruF (BDL_3101), astA (BDL_3102).
2. N2-Succinyl-L-arginine => N2-Succinyl-L-ornithine. N2-Succinyl-L-arginine + 2 H2O <=> N2-Succinyl-L-ornithine + CO2 + 2 Ammonia (R04189, EC 3.5.3.23). Catalysed by succinylarginine dihydrolase: astB (BDL_3104).
3. N2-Succinyl-L-ornithine => N-Succinyl-L-glutamate 5-semialdehyde. N2-Succinyl-L-ornithine + 2-Oxoglutarate <=> N-Succinyl-L-glutamate 5-semialdehyde + L-Glutamate (R04217, EC 2.6.1.81). Catalysed by succinylornithine aminotransferase: astC (BDL_3100).
4. N-Succinyl-L-glutamate 5-semialdehyde => N-Succinyl-L-glutamate. N-Succinyl-L-glutamate 5-semialdehyde + NAD+ + H2O <=> N-Succinyl-L-glutamate + NADH + H+ (R05049, EC 1.2.1.71). Catalysed by succinylglutamic semialdehyde dehydrogenase: astD (BDL_3103).
5. N-Succinyl-L-glutamate => L-Glutamate. N-Succinyl-L-glutamate + H2O <=> L-Glutamate + Succinate (R00411, EC 3.5.1.96). Catalysed by succinylglutamate desuccinylase: astE (BDL_3105).

Proline biosynthesis, glutamate => proline (module M00015, complete in this genome)
1. L-Glutamate => L-Glutamyl 5-phosphate. ATP + L-Glutamate <=> ADP + L-Glutamyl 5-phosphate (R00239, EC 2.7.2.11). Catalysed by glutamate 5-kinase: proB (BDL_2437).
2. L-Glutamyl 5-phosphate => L-Glutamate 5-semialdehyde. L-Glutamate 5-semialdehyde + Orthophosphate + NADP+ <=> L-Glutamyl 5-phosphate + NADPH + H+ (R03313, EC 1.2.1.41). Catalysed by glutamate-5-semialdehyde dehydrogenase: proA (BDL_2505).
3. L-Glutamate 5-semialdehyde <=> (S)-1-Pyrroline-5-carboxylate. L-Glutamate 5-semialdehyde <=> (S)-1-Pyrroline-5-carboxylate + H2O (R03314). Non-enzymatic.
4. (S)-1-Pyrroline-5-carboxylate <=> L-Proline. L-Proline + NADP+ <=> (S)-1-Pyrroline-5-carboxylate + NADPH + H+ (R01251, EC 1.5.1.2). Catalysed by pyrroline-5-carboxylate reductase: proC (BDL_2597).

Proline degradation, proline => glutamate (module M00970, complete in this genome)
1. L-Proline => (S)-1-Pyrroline-5-carboxylate. L-Proline + Quinone <=> (S)-1-Pyrroline-5-carboxylate + Hydroquinone (R01253, EC 1.5.5.2). Catalysed by RHH-type transcriptional regulator, proline utilization regulon repressor / proline dehydrogenase / delta 1-pyrroline-5-carboxylate dehydrogenase: BDL_1990.
2. (S)-1-Pyrroline-5-carboxylate <=> L-Glutamate 5-semialdehyde. L-Glutamate 5-semialdehyde <=> (S)-1-Pyrroline-5-carboxylate + H2O (R03314). Non-enzymatic.
3. L-Glutamate 5-semialdehyde => L-Glutamate. L-Glutamate 5-semialdehyde + NADP+ + H2O <=> L-Glutamate + NADPH + H+ (R13148, EC 1.2.1.88). Catalysed by RHH-type transcriptional regulator, proline utilization regulon repressor / proline dehydrogenase / delta 1-pyrroline-5-carboxylate dehydrogenase: BDL_1990.

Polyamine biosynthesis, arginine => agmatine => putrescine => spermidine (module M00133, partly present)
1. L-Arginine => Agmatine. L-Arginine <=> Agmatine + CO2 (R00566, EC 4.1.1.19). Catalysed by arginine decarboxylase: BDL_1033.
2. Agmatine => Putrescine. Agmatine + H2O <=> Putrescine + Urea (R01157, EC 3.5.3.11). Catalysed by agmatinase: speB (BDL_3701).
3. New starting compound: S-Adenosyl-L-methionine => S-Adenosylmethioninamine. Reaction R00178. No gene is listed for this step.
4. S-Adenosylmethioninamine + Putrescine => Spermidine. S-Adenosylmethioninamine + Putrescine <=> 5'-Methylthioadenosine + Spermidine (R01920, EC 2.5.1.16). Catalysed by spermidine synthase: BDL_2486, BDL_4438.

GABA biosynthesis, prokaryotes, putrescine => GABA (module M00136, partly present)
1. Putrescine => gamma-L-Glutamylputrescine. Reaction R07414. No gene is listed for this step.
2. gamma-L-Glutamylputrescine => gamma-Glutamyl-gamma-aminobutyraldehyde. gamma-L-Glutamylputrescine + H2O + Oxygen <=> gamma-Glutamyl-gamma-aminobutyraldehyde + Ammonia + Hydrogen peroxide (R07415, EC 1.4.3.-). Catalysed by gamma-glutamylputrescine oxidase: BDL_3689, BDL_4778.
3. gamma-Glutamyl-gamma-aminobutyraldehyde => 4-(L-gamma-Glutamylamino)butanoate. gamma-Glutamyl-gamma-aminobutyraldehyde + NAD+ + H2O <=> 4-(L-gamma-Glutamylamino)butanoate + NADH + H+ (R07417, EC 1.2.1.99). Catalysed by 4-(gamma-glutamylamino)butanal dehydrogenase: BDL_3700. Alternatively: gamma-Glutamyl-gamma-aminobutyraldehyde + NADP+ + H2O <=> 4-(L-gamma-Glutamylamino)butanoate + NADPH + H+ (R07418, EC 1.2.1.99). Catalysed by 4-(gamma-glutamylamino)butanal dehydrogenase: BDL_3700.
4. 4-(L-gamma-Glutamylamino)butanoate => 4-Aminobutanoate. Reaction R07419. No gene is listed for this step.

Further reactions
- N4-Acetylaminobutanal => 4-Acetamidobutanoate. N4-Acetylaminobutanal + NAD+ + H2O <=> 4-Acetamidobutanoate + NADH + H+ (R05050, EC 1.2.1.3). Catalysed by aldehyde dehydrogenase (NAD+): BDL_1016, BDL_98.
- (S)-1-Pyrroline-5-carboxylate <=> L-Proline. L-Proline + NAD+ <=> (S)-1-Pyrroline-5-carboxylate + NADH + H+ (R01248, EC 1.5.1.2). Catalysed by pyrroline-5-carboxylate reductase: proC.
- 4-Guanidinobutanamide => 4-Guanidinobutanoate. 4-Guanidinobutanamide + H2O <=> 4-Guanidinobutanoate + Ammonia (R03180, EC 3.5.1.4). Catalysed by amidase: BDL_2088, BDL_4200, BDL_5011, BDL_5786, BDL_845.
- 4-Guanidinobutanoate <=> 4-Aminobutanoate. 4-Guanidinobutanoate + H2O <=> 4-Aminobutanoate + Urea (R01990, EC 3.5.3.7). Catalysed by guanidinobutyrase: speB (BDL_4939), speB (BDL_5498).
- N-Carbamoylputrescine => Putrescine. N-Carbamoylputrescine + H2O <=> Putrescine + CO2 + Ammonia (R01152, EC 3.5.1.53). Catalysed by N-carbamoylputrescine amidase: aguB (BDL_1838).
- 4-Aminobutyraldehyde => 4-Aminobutanoate. 4-Aminobutyraldehyde + NADP+ + H2O <=> 4-Aminobutanoate + NADPH + H+ (R01986, EC 1.2.1.3). Catalysed by aldehyde dehydrogenase (NAD+): BDL_1016, BDL_98.
- 4-Aminobutyraldehyde => 4-Aminobutanoate. 4-Aminobutyraldehyde + NAD+ + H2O <=> 4-Aminobutanoate + NADH + H+ (R02549, EC 1.2.1.19, 1.2.1.3). Catalysed by aldehyde dehydrogenase (NAD+): BDL_1016, BDL_98; aminobutyraldehyde dehydrogenase: prr (BDL_3537).
- Putrescine => N-Acetylputrescine. Acetyl-CoA + Putrescine <=> CoA + N-Acetylputrescine (R01154, EC 2.3.1.57). Catalysed by diamine N-acetyltransferase: speG (BDL_1851).
- Putrescine => 4-Aminobutyraldehyde. Putrescine + Pyruvate <=> 4-Aminobutyraldehyde + L-Alanine (R08714, EC 2.6.1.113). Catalysed by putrescine---pyruvate transaminase: BDL_3155, BDL_3696.
- Carboxyspermidine => Spermidine. Carboxyspermidine <=> Spermidine + CO2 (R09081, EC 4.1.1.96). Catalysed by carboxynorspermidine decarboxylase: BDL_4760.
- Creatinine => N-Methylhydantoin. Creatinine + H2O <=> N-Methylhydantoin + Ammonia (R02922, EC 3.5.4.21). Catalysed by cytosine/creatinine deaminase: BDL_4040.
- L-Glutamate 5-semialdehyde => L-Glutamate. L-Glutamate 5-semialdehyde + NAD+ + H2O <=> L-Glutamate + NADH + H+ (R00245, EC 1.2.1.88). Catalysed by RHH-type transcriptional regulator, proline utilization regulon repressor / proline dehydrogenase / delta 1-pyrroline-5-carboxylate dehydrogenase: BDL_1990.
- (S)-1-Pyrroline-5-carboxylate => L-Glutamate. (S)-1-Pyrroline-5-carboxylate + NAD+ + 2 H2O <=> L-Glutamate + NADH + H+ (R00707, EC 1.2.1.88). Catalysed by RHH-type transcriptional regulator, proline utilization regulon repressor / proline dehydrogenase / delta 1-pyrroline-5-carboxylate dehydrogenase: BDL_1990.
- L-1-Pyrroline-3-hydroxy-5-carboxylate => Hydroxyproline. Hydroxyproline + NAD+ <=> L-1-Pyrroline-3-hydroxy-5-carboxylate + NADH + H+ (R03291, EC 1.5.1.2). Catalysed by pyrroline-5-carboxylate reductase: proC.
- L-1-Pyrroline-3-hydroxy-5-carboxylate => Hydroxyproline. Hydroxyproline + NADP+ <=> L-1-Pyrroline-3-hydroxy-5-carboxylate + NADPH + H+ (R03293, EC 1.5.1.2). Catalysed by pyrroline-5-carboxylate reductase: proC.
- L-4-Hydroxyglutamate semialdehyde => L-erythro-4-Hydroxyglutamate. L-erythro-4-Hydroxyglutamate + NADH + H+ <=> L-4-Hydroxyglutamate semialdehyde + NAD+ + H2O (R05051, EC 1.2.1.88). Catalysed by RHH-type transcriptional regulator, proline utilization regulon repressor / proline dehydrogenase / delta 1-pyrroline-5-carboxylate dehydrogenase: BDL_1990.
- L-erythro-4-Hydroxyglutamate => (4R)-4-Hydroxy-2-oxoglutarate. D-Aspartate + (4R)-4-Hydroxy-2-oxoglutarate <=> Oxaloacetate + L-erythro-4-Hydroxyglutamate (R05053, EC 2.6.1.21). Catalysed by D-alanine transaminase: BDL_1572.
- L-1-Pyrroline-3-hydroxy-5-carboxylate => L-erythro-4-Hydroxyglutamate. L-1-Pyrroline-3-hydroxy-5-carboxylate + NAD+ + 2 H2O <=> L-erythro-4-Hydroxyglutamate + NADH + H+ (R04444, EC 1.2.1.88). Catalysed by RHH-type transcriptional regulator, proline utilization regulon repressor / proline dehydrogenase / delta 1-pyrroline-5-carboxylate dehydrogenase: BDL_1990.
- L-1-Pyrroline-3-hydroxy-5-carboxylate => L-erythro-4-Hydroxyglutamate. L-1-Pyrroline-3-hydroxy-5-carboxylate + NADP+ + 2 H2O <=> L-erythro-4-Hydroxyglutamate + NADPH + H+ (R04445, EC 1.2.1.88). Catalysed by RHH-type transcriptional regulator, proline utilization regulon repressor / proline dehydrogenase / delta 1-pyrroline-5-carboxylate dehydrogenase: BDL_1990.
- 1-Pyrroline-2-carboxylate => L-Proline. L-Proline + NAD+ <=> 1-Pyrroline-2-carboxylate + NADH + H+ (R01246, EC 1.5.1.1). Catalysed by 1-piperideine-2-carboxylate/1-pyrroline-2-carboxylate reductase [NAD(P)H]: BDL_4230.
- 1-Pyrroline-2-carboxylate => L-Proline. L-Proline + NADP+ <=> 1-Pyrroline-2-carboxylate + NADPH + H+ (R01249, EC 1.5.1.1). Catalysed by 1-piperideine-2-carboxylate/1-pyrroline-2-carboxylate reductase [NAD(P)H]: BDL_4230.
- Peptide => L-Proline. Peptide + H2O <=> L-Proline + Peptide (R00135, EC 3.4.11.5). Catalysed by proline iminopeptidase: pip (BDL_6093).
- Carboxynorspermidine => Norspermidine. Carboxynorspermidine <=> Norspermidine + CO2 (R09082, EC 4.1.1.96). Catalysed by carboxynorspermidine decarboxylase: BDL_4760.

Modules complete in this genome
- Proline biosynthesis, glutamate => proline (M00015)
- Arginine succinyltransferase pathway, arginine => glutamate (M00879)
- Proline degradation, proline => glutamate (M00970)
